Sink reactions in an organism or community that the file does not name
Subsystem of Model Exported from COBRA Toolbox (CarolinSchulte/bacteroid-metabolism), a genome-scale metabolic model of an organism or community that the file does not name. It holds 17 reactions.

Boundary reactions, extracellular_0, both ways: H2O; O2; Phosphate; CO2; L-Alanine; L-Aspartate; L-Leucine; L-Malate; L-Isoleucine; Sulfate; H+; L-Homoserine; N2; H2; Succinate.

Boundary reactions, extracellular_0, leaves the system: NH3.

Boundary reactions, cytosol_0, both ways: L-Inositol.